Nucleotide Metabolism in an organism or community that the file does not name
Subsystem of B_crossotus (behzadk/ParaGEM), a genome-scale metabolic model of an organism or community that the file does not name. It holds 4 reactions and 4 genes.
The model file names no subsystems; reactions are grouped by the subsystem or pathway that their identifiers have in BiGG, VMH, KEGG or MetaCyc, so a group may be only a fragment of its pathway.

1. Adenylate kinase (Inorganic triphosphate) (ADK2), EC 2.7.4.3
   AMP + Inorganic triphosphate <-> ADP + Diphosphate  (cytosol)
   Genes: EFF68592_1

2. CMP deaminase (CMPDAi), EC 3.5.4.12
   CMP + H+ + H2O -> Ammonium + UMP  (cytosol)
   Genes: EFF68203_1

3. CTP synthase  NH3 (CTPS1), EC 6.3.4.2
   ATP + Ammonium + UTP -> ADP + CTP + 2 H+ + Phosphate  (cytosol)
   Genes: EFF67442_1

4. 5-Methylcytosine aminohydrolase (MCSNAH), EC 3.5.4.1
   H+ + H2O + 5-Methylcytosine <-> Ammonium + Thymine  (cytosol)
   Genes: EFF69066_1